Path2Models BMID000000142719: Glutathione metabolism
Organism: Pleurocapsa sp. PCC 7327
15 reactions and 14 genes.
The model assigns no subsystems; reactions are grouped by the KEGG pathway of their KEGG reaction, so a group may be only a fragment of its pathway. Arrows are two-way because the pipeline did not curate directions.

1. 6-phospho-D-gluconate:NADP+ 2-oxidoreductase (decarboxylating) (MNXR2793_i), EC 1.1.1.-, 1.1.1.44
   CO(2) + D-ribulose 5-phosphate(2-) + NADPH <=> 6-phosphonatooxy-D-gluconate + NADP(+)  (intracellular)
   Genes: Ple7327_2131

2. D-glucose-6-phosphate:NADP+ 1-oxidoreductase (MNXR2456_i), EC 1.1.1.49
   H(+) + 6-O-phosphono-D-glucono-1,5-lactone + NADPH <=> NADP(+) + beta-D-glucose 6-phosphate(2-)  (intracellular)
   Genes: Ple7327_4171

3. Isocitrate:NADP+ oxidoreductase (decarboxylating) (MNXR31729_i), EC 1.1.1.42
   CO(2) + 2-oxoglutarate + NADPH <=> NADP(+) + isocitrate(3-)  (intracellular)
   Genes: Ple7327_3076

4. glutathione:NADP+ oxidoreductase (MNXR2826_i), EC 1.6.4.2, 1.8.1.7
   H(+) + glutathione disulfide(2-) + NADPH <=> NADP(+) + 2 glutathione  (intracellular)
   Genes: Ple7327_0745

5. gamma-L-glutamyl-L-cysteine:glycine ligase (ADP-forming) (MNXR2832_i), EC 6.3.2.3
   H(+) + glutathione + ADP + phosphate <=> glycine + ATP + L-gamma-glutamyl-L-cysteinate(1-)  (intracellular)
   Genes: Ple7327_1169

6. R04951 (MNXR15854_i), EC 3.4.11.1, 3.4.11.2, 3.4.11.23, 3.4.13.-
   H2O + R-S-Cysteinylglycine <=> S-alkyl-L-cysteine + glycine  (intracellular)
   Genes: Ple7327_1938 or Ple7327_0741

7. L-cysteinylglycine dipeptidase (MNXR718_i), EC 3.4.11.1, 3.4.11.2, 3.4.11.23, 3.4.13.-, 3.4.13.18, 3.4.13.3
   H2O + L-cysteinylglycine <=> glycine + L-cysteine zwitterion  (intracellular)
   Genes: Ple7327_1938 or Ple7327_0741

8. glutathione gamma-glutamylaminopeptidase (MNXR31648_i), EC 2.3.2.2, 3.4.11.4, 3.4.19.13
   H2O + glutathione <=> L-cysteinylglycine + L-glutamate  (intracellular)
   Genes: Ple7327_1976 or Ple7327_2548

9. glutathione:L-amino-acid 5-glutamyltransferase (MNXR54737_i), EC 2.3.2.2
   H(+) + an L-amino acid + glutathione <=> 5-L-glutamyl amino acid + L-cysteinylglycine  (intracellular)
   Genes: Ple7327_1976 or Ple7327_2548

10. (5-Glutamyl)-peptide:amino-acid 5-glutamyltransferase (MNXR48635_i), EC 2.3.2.2
   H2O + R-S-Glutathione <=> H(+) + R-S-Cysteinylglycine + L-glutamate  (intracellular)
   Genes: Ple7327_1976 or Ple7327_2548

11. 5-oxo-L-proline amidohydrolase (ATP-hydrolysing) (MNXR33124_i), EC 3.5.2.9
   2 H2O + ATP + 5-oxo-L-prolinate <=> H(+) + ADP + L-glutamate + phosphate  (intracellular)
   Genes: Ple7327_4616

12. RX:glutathione R-transferase (MNXR51629_i), EC 2.5.1.18
   hexyl group + R-S-Glutathione <=> glutathione + RX  (intracellular)
   Genes: Ple7327_2086 or Ple7327_2157 or Ple7327_2576

13. S-adenosylmethioninamine:spermidine 3-aminopropyltransferase (MNXR4895_i), EC 2.5.1.16, 2.5.1.22
   H(+) + 5'-S-methyl-5'-thioadenosine + spermine(4+) <=> spermidine(3+) + S-adenosylmethioninaminium  (intracellular)
   Genes: Ple7327_2607

14. S-adenosylmethioninamine:putrescine 3-aminopropyltransferase (MNXR4892_i), EC 2.5.1.16
   H(+) + spermidine(3+) + 5'-S-methyl-5'-thioadenosine <=> putrescine + S-adenosylmethioninaminium  (intracellular)
   Genes: Ple7327_2607

15. S-adenosylmethioninamine:cadaverine 3-aminopropyltransferase (MNXR60752_i), EC 2.5.1.16
   H(+) + 5'-S-methyl-5'-thioadenosine + aminopropylcadaverine <=> S-adenosylmethioninaminium + cadaverine  (intracellular)
   Genes: Ple7327_2607

Genes: Ple7327_2131, Ple7327_4171, Ple7327_2607, Ple7327_1938, Ple7327_0741, Ple7327_1976, Ple7327_2548, Ple7327_3076, Ple7327_1169, Ple7327_4616, Ple7327_2086, Ple7327_2157, Ple7327_2576, Ple7327_0745